D-galactarate degradation I in an organism or community that the file does not name
Subsystem of filtered-Reactions.tbl (DriesClose/Validation-PaRMMoSaHN), a genome-scale metabolic model of an organism or community that the file does not name. It holds 3 reactions and 2 genes.

reaction | equation | compartment | EC | gene rule | PMID
(R)-Glycerate:NAD+ oxidoreductase | H+ + Tartronate semialdehyde + NADH → NAD + Glycerate | cytosol | 1.1.1.60 | MAHDIM_12565 | -
ATP:(R)-glycerate 2-phosphotransferase | ATP + Glycerate → H+ + ADP + 2-Phospho-D-glycerate | cytosol | 2.7.1.31 | MAHDIM_05030 | -
(R)-Glycerate:NADP+ oxidoreductase | H+ + Tartronate semialdehyde + NADPH → NADP + Glycerate | cytosol | 1.1.1.60 | MAHDIM_12565 | -

Genes: MAHDIM_12565, MAHDIM_05030